AGORA 1.03 Eikenella corrodens ATCC 23834: Arginine and proline metabolism
Organism: Eikenella corrodens ATCC 23834
15 reactions and 9 genes.

1. 1-Pyrroline-4-hydroxy-2-carboxylate aminohydrolase (decyclizing) (1P4H2CBXLAH)
   1-Pyrroline-4-hydroxy-2-carboxylate + H2O + H+ ⇌ 2,5-Dioxopentanoate + Ammonium  (cytosol)
   Genes: g.2194.peg.2161

2. 5-deoxyadenosine nuclosidase (5DOAN)
   5-Deoxyadenosine + H2O → 5-deoxyribose + Adenine  (cytosol)

3. N-acetylornithine carbamoyltransferase (ACOCT)
   N(2)-acetyl-L-ornithine + Carbamoyl phosphate → N-Acetyl-L-citrulline + phosphate  (cytosol)
   Genes: g.2194.peg.2115

4. Trans-aconitate methyltransferase (ACONMT), EC 2.1.1.144
   trans-Aconitate + S-Adenosyl-L-methionine → E-3-carboxy-2-pentenedioate 6-methyl ester + S-Adenosyl-L-homocysteine  (cytosol)
   Genes: g.2194.peg.142

5. Adenosylmethionine decarboxylase (ADMDCr)
   S-Adenosyl-L-methionine + H+ ⇌ S-Adenosylmethioninamine + CO2  (cytosol)
   Genes: g.2194.peg.1925

6. gamma-glutamyl-gamma aminobutyric acid dehydrogenase (GGGABADr), EC 1.2.1.-
   gamma-glutamyl-gamma-butyraldehyde + H2O + NADP+ ⇌ gamma-glutamyl-gamma aminobutyric acid + 2 H+ + NADPH  (cytosol)
   Genes: g.2194.peg.1346

7. Gamma-glutamyl-gamma aminobutyric acid dehydrogenase, NAD (GGGABARr)
   gamma-glutamyl-gamma-butyraldehyde + H2O + NAD+ ⇌ gamma-glutamyl-gamma aminobutyric acid + 2 H+ + NADH  (cytosol)
   Genes: g.2194.peg.1346

8. methylthioadenosine nucleosidase (MTAN), EC 3.2.2.16, 3.2.2.9
   5-Methylthioadenosine + H2O → 5-Methylthio-D-ribose + Adenine  (cytosol)
   Genes: g.2194.peg.2250 and g.2194.peg.2250

9. L-ProlineNADP+ 5-oxidoreductase (P5CRyr)
   NADP+ + L-proline ⇌ 1-Pyrroline-5-carboxylate + 2 H+ + NADPH  (cytosol)
   Genes: 546274.4.peg.1080

10. L-ProlineNAD+ 5-Oxidoreductase (PRO1x), EC 1.5.1.2, 1.5.99.8
   NAD+ + L-proline → 1-Pyrroline-5-carboxylate + 2 H+ + NADH  (cytosol)
   Genes: g.2194.peg.347

11. Proline Dehydrogenase (PROD2), EC 1.5.-.-, 1.5.99.8
   FAD + L-proline → 1-Pyrroline-5-carboxylate + FADH2 + H+  (cytosol)
   Genes: g.2194.peg.178

12. Proline dehydrogenase (trans-4-Hydroxy-L-proline) (PROD3)
   trans-4-hydroxy-L-proline + FAD ⇌ L-1-Pyrroline-3-hydroxy-5-carboxylate + FADH2 + H+  (cytosol)
   Genes: g.2194.peg.178

13. putative succinylornthine synthesis (hypothetical reaction) (HYPSUCORNS)
   Ornithine + Succinate → H2O + N2-Succinyl-L-ornithine  (cytosol)

14. N-succinyl-L-ornithine transcarbamylase (SUCORNTC)
   Carbamoyl phosphate + N2-Succinyl-L-ornithine → phosphate + N-succinyl-L-citrulline  (cytosol)

15. N-succinyl-L-citrulline desuccinylase (spontaneous) (SUCCITRDSs)
   H2O + N-succinyl-L-citrulline → L-citrulline + H+ + Succinate  (cytosol)